Lactobacillus gastricus DSM 16045 (Tjmoutinho/Lactobacillus): Cysteine and methionine metabolism
Organism: Limosilactobacillus gastricus DSM 16045
17 reactions and 18 genes.
The model file names no subsystems; reactions are grouped by the subsystem or pathway that their identifiers have in BiGG, VMH, KEGG or MetaCyc, so a group may be only a fragment of its pathway.

1. acetyl-CoA:L-serine O-acetyltransferase, EC 2.3.1.30
   Acetyl-CoA + L-Serine => CoA + O-Acetyl-L-serine  (cytosol)
   Genes: 1423749_._3_._peg_._1533

2. O3-acetyl-L-serine:hydrogen-sulfide 2-amino-2-carboxyethyltransferase, EC 2.5.1.47, 2.5.1.65
   H2S + O-Acetyl-L-serine => Acetate + L-Cysteine  (cytosol)
   Genes: 1423749_._3_._peg_._1846

3. O-Acetyl-L-homoserine succinate-lyase (adding cysteine), EC 2.5.1.48
   L-Cysteine + O-Acetyl-L-homoserine <=> Acetate + H+ + Cystathionine  (cytosol)
   Genes: 1423749_._3_._peg_._1439

4. L-Cysteine hydrogen-sulfide-lyase (deaminating; pyruvate-forming), EC 4.1.99.1, 4.4.1.1, 4.4.1.28
   H2O + L-Cysteine => NH3 + Pyruvate + H+ + H2S  (cytosol)
   Genes: 1423749_._3_._peg_._1438

5. O4-succinyl-L-homoserine:hydrogen sulfide S-(3-amino-3-carboxypropyl)transferase, EC 2.5.1.-, 2.5.1.48
   H2S + O-Succinyl-L-homoserine => Succinate + Homocysteine  (cytosol)
   Genes: 1423749_._3_._peg_._1441

6. S-Adenosyl-L-methionine:L-homocysteine S-methyltransferase, EC 2.1.1.10
   S-Adenosyl-L-methionine + Homocysteine <=> S-Adenosyl-homocysteine + L-Methionine + H+  (cytosol)
   Genes: 1423749_._3_._peg_._586

7. S-Adenosyl-L-homocysteine homocysteinylribohydrolase, EC 3.2.2.9
   H2O + S-Adenosyl-homocysteine <=> Adenine + S-Ribosylhomocysteine  (cytosol)
   Genes: 1423749_._3_._peg_._1595 and 1423749_._3_._peg_._1595

8. Methylthioadenosine methylthioribohydrolase, EC 3.2.2.16, 3.2.2.9
   H2O + 5-Methylthioadenosine <=> Adenine + 5-Methylthio-D-ribose  (cytosol)
   Genes: 1423749_._3_._peg_._1595 and 1423749_._3_._peg_._1595

9. ATP:L-methionine S-adenosyltransferase, EC 2.5.1.6
   H2O + ATP + L-Methionine => Phosphate + PPi + S-Adenosyl-L-methionine + H+  (cytosol)
   Genes: 1423749_._3_._peg_._1867

10. 2-keto-4-methylthiobutyrate transamination, EC 2.6.1.5, 2.6.1.57
   L-Glutamate + 4-methylthio 2-oxobutyrate <=> 2-Oxoglutarate + L-Methionine  (cytosol)
   Genes: 1423749_._3_._peg_._1223 or 1423749_._3_._peg_._1433

11. 5-Methyltetrahydrofolate:L-homocysteine S-methyltransferase, EC 2.1.1.13
   L-Methionine + Tetrahydrofolate => Homocysteine + 5-Methyltetrahydrofolate  (cytosol)

12. O-acetyl-L-homoserine:hydrogen sulfide S-(3-amino-3-carboxypropyl)transferase, EC 2.5.1.49, 4.2.99.10
   H2S + O-Acetyl-L-homoserine => Acetate + Homocysteine  (cytosol)
   Genes: 1423749_._3_._peg_._1439 or 1423749_._3_._peg_._1441

13. Acetyl-CoA:L-homoserine O-acetyltransferase, EC 2.3.1.31
   Acetyl-CoA + L-Homoserine => CoA + O-Acetyl-L-homoserine  (cytosol)
   Genes: 1423749_._3_._peg_._610

14. O-acetyl-L-homoserine acetate-lyase (L-homocysteine forming)
   H2S2O3 + O-Acetyl-L-homoserine + trdrd => Acetate + H+ + Sulfite + Homocysteine + trdox  (cytosol)
   Genes: 1423749_._3_._peg_._1439 or 1423749_._3_._peg_._1441

15. 3-Mercaptolactate:NAD+ oxidoreductase, EC 1.1.1.27
   NAD + 3-Mercaptolactate <=> NADH + H+ + Mercaptopyruvate  (cytosol)
   Genes: 1423749_._3_._peg_._1308 or 1423749_._3_._peg_._520 or 1423749_._3_._peg_._841 or 1423749_._3_._peg_._859 or 1423749_._3_._peg_._927

16. Succinyl-CoA:L-homoserine O-succinyltransferase, EC 2.3.1.46
   Succinyl-CoA + L-Homoserine => CoA + O-Succinyl-L-homoserine  (cytosol)
   Genes: 1423749_._3_._peg_._1440 or 1423749_._3_._peg_._1847

17. O-Succinyl-L-homoserine succinate-lyase (deaminating; 2-oxobutanoate-forming), EC 2.5.1.48, 4.3.1.-
   H2O + O-Succinyl-L-homoserine => NH3 + Succinate + H+ + 2-Oxobutyrate  (cytosol)
   Genes: 1423749_._3_._peg_._1439